One subsystem of Path2Models BMID000000141637, a genome-scale metabolic model of Escherichia coli 'BL21-Gold(DE3)pLysS AG': 7 reactions and 11 genes.
The model assigns no subsystems; reactions are grouped by the KEGG pathway of their KEGG reaction, so a group may be only a fragment of its pathway. Arrows are two-way because the pipeline did not curate directions.

1. (S)-3-Hydroxybutanoyl-CoA hydro-lyase, EC 4.2.1.-, 4.2.1.116, 4.2.1.17, 4.2.1.55
   H2O + crotonoyl-CoA(4-) ⇌ (S)-3-hydroxybutanoyl-CoA(4-)  (intracellular)
   Genes: ECBD_1319 or ECBD_4179

2. 4-Nitrophenyl phosphate phosphohydrolase, EC 3.1.3.1, 3.1.3.2, 3.1.3.41
   H2O + 4-nitrophenyl phosphate ⇌ H(+) + 4-nitrophenolate + phosphate  (intracellular)
   Genes: ECBD_3281 or ECBD_2614 or ECBD_3977

3. Anthranilate,NADH:oxygen oxidoreductase (1,2-hydroxylating, deaminating, decarboxylating), EC 1.14.12.1
   3 H(+) + NADH(2-) + anthranilate + dioxygen ⇌ CO(2) + NH4(+) + catechol + NAD(+)  (intracellular)
   Genes: ECBD_1142 or ECBD_1144

4. Anthranilate,NADPH:oxygen oxidoreductase (1,2-hydroxylating, deaminating, decarboxylating), EC 1.14.12.1
   3 H(+) + anthranilate + dioxygen + NADPH ⇌ CO(2) + NH4(+) + catechol + NADP(+)  (intracellular)
   Genes: ECBD_1142 or ECBD_1144

5. Benzoyl phosphate phosphohydrolase, EC 3.6.1.7
   H2O + Benzoyl phosphate ⇌ 2 H(+) + benzoate + phosphate  (intracellular)
   Genes: ECBD_2626

6. 3-hydroxy-5-oxohexanoyl-CoA:acetate CoA-transferase, EC 2.8.3.-, 2.8.3.8
   acetate + 3-hydroxy-5- oxohexanoyl-CoA ⇌ acetyl-CoA(4-) + 3-hydroxy-5-oxohexanoate  (intracellular)
   Genes: ECBD_1437 or ECBD_1438

7. R05420, EC 3.1.1.-, 3.1.1.92
   H2O + 4-sulfomuconolactone ⇌ H(+) + maleylacetate + HSO(3)(-)  (intracellular)
   Genes: ECBD_3180

Subsystem: Aminobenzoate degradation